PWY-8017-2 in an organism or community that the file does not name
Subsystem of GCA_014931415.1 (dienerlab/2026_strain_course), a genome-scale metabolic model of an organism or community that the file does not name. It holds 9 reactions and 2 genes.

1. L-Aspartate:2-oxoglutarate aminotransferase (rxn00260_c0), EC 2.6.1.1, 2.6.1.57, 2.6.1.27
   2-Oxoglutarate + L-Aspartate <-> Oxaloacetate + L-Glutamate  (cytosol)
   Genes: CP063121_1_1202 or CP063121_1_1426

2. L-Tryptophan:2-oxoglutarate aminotransferase (rxn00483_c0), EC 2.6.1.1, 2.6.1.57, 2.6.1.27
   2-Oxoglutarate + L-Tryptophan <-> L-Glutamate + Indolepyruvate  (cytosol)
   Genes: CP063121_1_1202 or CP063121_1_1426

3. L-Phenylalanine:2-oxoglutarate aminotransferase (rxn00493_c0), EC 2.6.1.1, 2.6.1.57, 2.6.1.27
   2-Oxoglutarate + L-Phenylalanine <-> L-Glutamate + Phenylpyruvate  (cytosol)
   Genes: CP063121_1_1202 or CP063121_1_1426

4. L-Tyrosine:2-oxoglutarate aminotransferase (rxn00527_c0), EC 2.6.1.1, 2.6.1.57, 2.6.1.27
   2-Oxoglutarate + L-Tyrosine <-> L-Glutamate + p-hydroxyphenylpyruvate  (cytosol)
   Genes: CP063121_1_1202 or CP063121_1_1426

5. L-Cysteine:2-oxoglutarate aminotransferase (rxn00647_c0), EC 2.6.1.1, 2.6.1.57, 2.6.1.27
   2-Oxoglutarate + L-Cysteine <-> L-Glutamate + Mercaptopyruvate  (cytosol)
   Genes: CP063121_1_1202 or CP063121_1_1426

6. L-Cysteate:2-oxoglutarate aminotransferase (rxn01757_c0), EC 2.6.1.1, 2.6.1.57, 2.6.1.27
   2-Oxoglutarate + L-Cysteate <-> L-Glutamate + 3-Sulfopyruvate  (cytosol)
   Genes: CP063121_1_1202 or CP063121_1_1426

7. 3-Sulfino-L-alanine:2-oxoglutarate aminotransferase (rxn01906_c0), EC 2.6.1.1, 2.6.1.57, 2.6.1.27
   2-Oxoglutarate + 3-Sulfinoalanine <-> L-Glutamate + 3-Sulfinopyruvate  (cytosol)
   Genes: CP063121_1_1202 or CP063121_1_1426

8. 5-Hydroxy-L-tryptophan:2-oxoglutarate aminotransferase (rxn01947_c0), EC 2.6.1.1, 2.6.1.57, 2.6.1.27
   2-Oxoglutarate + 5-Hydroxy-L-tryptophan <-> L-Glutamate + 5-Hydroxyindolepyruvate  (cytosol)
   Genes: CP063121_1_1202 or CP063121_1_1426

9. L-erythro-4-Hydroxyglutamate:2-oxoglutarate aminotransferase (rxn15507_c0), EC 2.6.1.1, 2.6.1.57, 2.6.1.27
   2-Oxoglutarate + (2S,4R)-2-amino-4-hydroxypentanedioate <-> L-Glutamate + (2R)-2-hydroxy-4-oxopentanedioate  (cytosol)
   Genes: CP063121_1_1202 or CP063121_1_1426